A KEGG organism pathway
Organism: Dermacentor silvarum (Eukaryotes > Animals > other Arthropods > Chelicerates) (part 2 of 10)
Genes are placed on KEGG's reference pathway by orthology. The organism may not use every step.

## Reaction sequence 5
Step 4: 2-Oxoglutarate + Enzyme N6-(lipoyl)lysine => [Dihydrolipoyllysine-residue succinyltransferase] S-succinyldihydrolipoyllysine. 2-Oxoglutarate + Thiamin diphosphate <=> 3-Carboxy-1-hydroxypropyl-ThPP + CO2 (R00621, EC 1.2.4.2). Catalysed by 2-oxoglutarate dehydrogenase E1 component: 119437313, 119442658. Then: 3-Carboxy-1-hydroxypropyl-ThPP + Enzyme N6-(lipoyl)lysine <=> [Dihydrolipoyllysine-residue succinyltransferase] S-succinyldihydrolipoyllysine + Thiamin diphosphate (R03316, EC 1.2.4.2). Catalysed by 2-oxoglutarate dehydrogenase E1 component: 119437313, 119442658. Alternatively: 2-Oxoglutarate + Enzyme N6-(lipoyl)lysine <=> [Dihydrolipoyllysine-residue succinyltransferase] S-succinyldihydrolipoyllysine + CO2 (R01700, EC 1.2.4.2). Catalysed by 2-oxoglutarate dehydrogenase E1 component: 119437313, 119442658.
Step 5: [Dihydrolipoyllysine-residue succinyltransferase] S-succinyldihydrolipoyllysine => Succinyl-CoA + Enzyme N6-(dihydrolipoyl)lysine. Succinyl-CoA + Enzyme N6-(dihydrolipoyl)lysine <=> CoA + [Dihydrolipoyllysine-residue succinyltransferase] S-succinyldihydrolipoyllysine (R02570, EC 2.3.1.61). Catalysed by 2-oxoglutarate dehydrogenase E2 component (dihydrolipoamide succinyltransferase): 119457876, 119457879.
Step 6: Enzyme N6-(dihydrolipoyl)lysine <=> Enzyme N6-(lipoyl)lysine. Enzyme N6-(dihydrolipoyl)lysine + NAD+ <=> Enzyme N6-(lipoyl)lysine + NADH + H+ (R07618, EC 1.8.1.4). Catalysed by dihydrolipoyl dehydrogenase: 119460694.
Step 7: Succinyl-CoA <=> Succinate. GTP + Succinate + CoA <=> GDP + Orthophosphate + Succinyl-CoA (R00432, EC 6.2.1.4). Catalysed by succinyl-CoA synthetase alpha subunit: Scsalpha1 (119458781); succinyl-CoA synthetase beta subunit: ScsbetaA (119441388), ScsbetaG (119460590). Alternatively: ITP + Succinate + CoA <=> IDP + Orthophosphate + Succinyl-CoA (R00727, EC 6.2.1.4). Catalysed by succinyl-CoA synthetase alpha subunit: Scsalpha1; succinyl-CoA synthetase beta subunit: ScsbetaA, ScsbetaG.
Step 8: Succinate <=> Fumarate. Quinone + Succinate <=> Hydroquinone + Fumarate (R02164, EC 1.3.5.1). Catalysed by succinate dehydrogenase (ubiquinone) flavoprotein subunit: SdhA (119450820); succinate dehydrogenase (ubiquinone) iron-sulfur subunit: 119449501; succinate dehydrogenase (ubiquinone) cytochrome b560 subunit: 119435706, 119456437; succinate dehydrogenase (ubiquinone) membrane anchor subunit: SdhD (119456140).
Step 9: Fumarate <=> (S)-Malate. (S)-Malate <=> Fumarate + H2O (R01082, EC 4.2.1.2). Catalysed by fumarate hydratase, class II: 119458068.
Step 10: (S)-Malate <=> Oxaloacetate. (S)-Malate + NAD+ <=> Oxaloacetate + NADH + H+ (R00342, EC 1.1.1.37). Catalysed by malate dehydrogenase: 119444518, 119455073, 119456729, 119458051, 119458052, 119458255, 119458262, 119459008; malate dehydrogenase: Mdh2 (119445834).

## Reaction sequence 6
Step 1: beta-D-Glucose 6-phosphate <=> D-Glucono-1,5-lactone 6-phosphate. beta-D-Glucose 6-phosphate + NADP+ <=> D-Glucono-1,5-lactone 6-phosphate + NADPH + H+ (R02736, EC 1.1.1.363, 1.1.1.49). Catalysed by glucose-6-phosphate 1-dehydrogenase: Zw (119460921). Alternatively: beta-D-Glucose 6-phosphate + NAD+ <=> D-Glucono-1,5-lactone 6-phosphate + NADH + H+ (R10907, EC 1.1.1.363). Catalysed by glucose-6-phosphate 1-dehydrogenase: Zw.
Step 2: D-Glucono-1,5-lactone 6-phosphate <=> 6-Phospho-D-gluconate. D-Glucono-1,5-lactone 6-phosphate + H2O <=> 6-Phospho-D-gluconate (R02035, EC 3.1.1.31). Catalysed by 6-phosphogluconolactonase: 119434779.
Step 3: 6-Phospho-D-gluconate <=> D-Ribulose 5-phosphate. 6-Phospho-D-gluconate + NADP+ <=> D-Ribulose 5-phosphate + CO2 + NADPH + H+ (R01528, EC 1.1.1.44). Catalysed by 6-phosphogluconate dehydrogenase: Pgd (119446256). Alternatively: 6-Phospho-D-gluconate + NAD+ <=> D-Ribulose 5-phosphate + CO2 + NADH + H+ (R10221, EC 1.1.1.343). Catalysed by 6-phosphogluconate dehydrogenase: Pgd.
Step 4: D-Ribulose 5-phosphate <=> D-Xylulose 5-phosphate (R01529, EC 5.1.3.1). Catalysed by ribulose-phosphate 3-epimerase: Rpe (119455410).
Step 5: From the product of step 3: D-Ribulose 5-phosphate <=> D-Ribose 5-phosphate. D-Ribose 5-phosphate <=> D-Ribulose 5-phosphate (R01056, EC 5.3.1.6). Catalysed by ribose 5-phosphate isomerase A: Rpi (119431986).
Step 6: D-Ribose 5-phosphate + D-Xylulose 5-phosphate <=> Sedoheptulose 7-phosphate + D-Glyceraldehyde 3-phosphate. Sedoheptulose 7-phosphate + D-Glyceraldehyde 3-phosphate <=> D-Ribose 5-phosphate + D-Xylulose 5-phosphate (R01641, EC 2.2.1.1). Catalysed by transketolase: 119461252.
Step 7: Sedoheptulose 7-phosphate + D-Glyceraldehyde 3-phosphate <=> D-Erythrose 4-phosphate + D-Fructose 6-phosphate (R08575, EC 2.2.1.2). Catalysed by transaldolase: Taldo (119465250).
Step 8: D-Erythrose 4-phosphate + D-Xylulose 5-phosphate <=> D-Fructose 6-phosphate + D-Glyceraldehyde 3-phosphate. D-Fructose 6-phosphate + D-Glyceraldehyde 3-phosphate <=> D-Erythrose 4-phosphate + D-Xylulose 5-phosphate (R01067, EC 2.2.1.1). Catalysed by transketolase: 119461252.
Step 9: D-Fructose 6-phosphate <=> alpha-D-Glucose 6-phosphate. alpha-D-Glucose 6-phosphate <=> D-Fructose 6-phosphate (R13199, EC 5.3.1.9). Catalysed by glucose-6-phosphate isomerase: Pgi (119464622).
Step 10: alpha-D-Glucose 6-phosphate <=> beta-D-Glucose 6-phosphate (R02739, EC 5.1.3.15, 5.3.1.9). Catalysed by glucose-6-phosphate 1-epimerase: 119458370; glucose-6-phosphate isomerase: Pgi.

## Reaction sequence 7
Step 1: alpha-D-Glucose <=> alpha-D-Glucose 6-phosphate. ATP + alpha-D-Glucose <=> ADP + alpha-D-Glucose 6-phosphate (R01786, EC 2.7.1.1). Catalysed by hexokinase: Hex-A (119435498), 119438550, 119461390, 119461404. Alternatively: alpha-D-Glucose + ADP <=> alpha-D-Glucose 6-phosphate + AMP (R09085, EC 2.7.1.147). Catalysed by ADP-dependent glucokinase: 119463415.
Step 2: alpha-D-Glucose 6-phosphate <=> D-Fructose 6-phosphate. Reaction R13199 (Pgi), as in step 9 of reaction sequence 6.
Step 3: D-Fructose 6-phosphate <=> D-Fructose 1,6-bisphosphate. ATP + D-Fructose 6-phosphate <=> ADP + D-Fructose 1,6-bisphosphate (R00756, EC 2.7.1.11). Catalysed by 6-phosphofructokinase 1: Pfk (119450507).
Step 4: D-Fructose 1,6-bisphosphate <=> Glycerone phosphate + D-Glyceraldehyde 3-phosphate (R01068, EC 4.1.2.13). Catalysed by fructose-bisphosphate aldolase, class I: 119446310, 119446327.
Step 5: Glycerone phosphate <=> D-Glyceraldehyde 3-phosphate. D-Glyceraldehyde 3-phosphate <=> Glycerone phosphate (R01015, EC 5.3.1.1). Catalysed by triosephosphate isomerase (TIM): Tpi (119445817).
Step 6: D-Glyceraldehyde 3-phosphate <=> 3-Phospho-D-glyceroyl phosphate. D-Glyceraldehyde 3-phosphate + Orthophosphate + NAD+ <=> 3-Phospho-D-glyceroyl phosphate + NADH + H+ (R01061, EC 1.2.1.12). Catalysed by glyceraldehyde 3-phosphate dehydrogenase (phosphorylating): 119446031.
Step 7: 3-Phospho-D-glyceroyl phosphate <=> 3-Phospho-D-glycerate. ATP + 3-Phospho-D-glycerate <=> ADP + 3-Phospho-D-glyceroyl phosphate (R01512, EC 2.7.2.3). Catalysed by phosphoglycerate kinase: Pgk (119450031).
Step 8: 3-Phospho-D-glycerate <=> 2-Phospho-D-glycerate. 2-Phospho-D-glycerate <=> 3-Phospho-D-glycerate (R01518, EC 5.4.2.12). Catalysed by 2,3-bisphosphoglycerate-independent phosphoglycerate mutase: 119445847.
Step 9: 2-Phospho-D-glycerate <=> Phosphoenolpyruvate. 2-Phospho-D-glycerate <=> Phosphoenolpyruvate + H2O (R00658, EC 4.2.1.11). Catalysed by enolase 1/2/3: Eno (119446349).
Step 10: Phosphoenolpyruvate <=> Pyruvate. ATP + Pyruvate <=> ADP + Phosphoenolpyruvate (R00200, EC 2.7.1.40). Catalysed by pyruvate kinase: 119455830.

## Reaction sequence 8
Step 1: Dolichyl phosphate D-mannose + [Protein]-L-serine <=> (Man)1 (Ser/Thr)1. Dolichyl phosphate D-mannose + [Protein]-L-serine <=> Dolichyl phosphate + G13027 (R07620, EC 2.4.1.109). Catalysed by dolichyl-phosphate-mannose-protein mannosyltransferase: rt (119436375), twisted (119458331).
Step 2: (Man)1 (Ser/Thr)1 <=> (GlcNAc)1 (Man)1 (Ser/Thr)1. UDP-N-acetyl-D-glucosamine + G13027 <=> UDP + G13087 (R11407, EC 2.4.1.312). Catalysed by protein O-mannose beta-1,4-N-acetylglucosaminyltransferase: 119460388.
Step 3: (GlcNAc)1 (Man)1 (Ser/Thr)1 <=> O-mannose core M3. G13087 + UDP-N-acetyl-D-galactosamine <=> O-mannose core M3 + UDP (R12292, EC 2.4.1.313). Catalysed by beta-1,3-N-acetylgalactosaminyltransferase 2: 119449330.
Step 4: O-mannose core M3 <=> Phospho-core M3. O-mannose core M3 + ATP <=> Phospho-core M3 + ADP (R12293, EC 2.7.1.183). Catalysed by glycoprotein-mannosyl O6-kinase: 119459675.
Step 5: New starting compound: CTP + D-Ribitol 5-phosphate <=> CDP-ribitol. CTP + D-Ribitol 5-phosphate <=> Diphosphate + CDP-ribitol (R02921, EC 2.7.7.40). Catalysed by D-ribitol-5-phosphate cytidylyltransferase: 119461686.
Step 6: CDP-ribitol + Phospho-core M3 <=> (GalNAc)1 (GlcNAc)1 (Man)1 (Rib-ol)1 (P)2 (Ser/Thr)1. Phospho-core M3 + CDP-ribitol <=> G13093 + CMP (R12294, EC 2.7.8.-). Catalysed by fukutin: 119434034.
Step 7: (GalNAc)1 (GlcNAc)1 (Man)1 (Rib-ol)1 (P)2 (Ser/Thr)1 <=> (GalNAc)1 (GlcNAc)1 (Man)1 (Rib-ol)2 (P)3 (Ser/Thr)1. G13093 + CDP-ribitol <=> G13094 + CMP (R12295, EC 2.7.8.-). Catalysed by fukutin-related protein: 119442638.
Step 8: (GalNAc)1 (GlcNAc)1 (Man)1 (Rib-ol)2 (P)3 (Ser/Thr)1 <=> (GalNAc)1 (GlcNAc)1 (Man)1 (Rib-ol)2 (Xyl)1 (P)3 (Ser/Thr)1. UDP-D-xylose + G13094 <=> UDP + G13095 (R12244, EC 2.4.2.61). Catalysed by alpha-dystroglycan beta1,4-xylosyltransferase: 119466506.
Step 9: (GalNAc)1 (GlcNAc)1 (Man)1 (Rib-ol)2 (Xyl)1 (P)3 (Ser/Thr)1 <=> (GalNAc)1 (GlcA)1 (GlcNAc)1 (Man)1 (Rib-ol)2 (Xyl)1 (P)3 (Ser/Thr)1. G13095 + UDP-D-glucuronate <=> G13096 + UDP (R12296, EC 2.4.1.-). Catalysed by beta-1,4-glucuronyltransferase 1: 119449587, 119449611, 119449623, 119457907.
Step 10: (GalNAc)1 (GlcA)1 (GlcNAc)1 (Man)1 (Rib-ol)2 (Xyl)1 (P)3 (Ser/Thr)1 <=> (GalNAc)1 (GlcA)1 (GlcNAc)1 (Man)1 (Rib-ol)2 (Xyl)2 (P)3 (Ser/Thr)1. G13096 + UDP-D-xylose <=> G13097 + UDP (R12297, EC 2.4.2.-). Catalysed by glycosyltransferase-like protein LARGE: 119449575.
Step 11: (GalNAc)1 (GlcA)1 (GlcNAc)1 (Man)1 (Rib-ol)2 (Xyl)2 (P)3 (Ser/Thr)1 <=> (GalNAc)1 (GlcA)2 (GlcNAc)1 (Man)1 (Rib-ol)2 (Xyl)2 (P)3 (Ser/Thr)1. G13097 + UDP-D-glucuronate <=> G13098 + UDP (R12298, EC 2.4.1.-). Catalysed by glycosyltransferase-like protein LARGE: 119449575.

## Reaction sequence 9 (genes listed for only part of it)
Step 1: 5-Phospho-alpha-D-ribose 1-diphosphate + L-Glutamine <=> 5-Phosphoribosylamine. 5-Phosphoribosylamine + Diphosphate + L-Glutamate <=> L-Glutamine + 5-Phospho-alpha-D-ribose 1-diphosphate + H2O (R01072, EC 2.4.2.14). Catalysed by amidophosphoribosyltransferase: 119449784.
Step 2: 5-Phosphoribosylamine <=> 5'-Phosphoribosylglycinamide. ATP + 5-Phosphoribosylamine + Glycine <=> ADP + Orthophosphate + 5'-Phosphoribosylglycinamide (R04144, EC 6.3.4.13). Catalysed by phosphoribosylamine--glycine ligase / phosphoribosylglycinamide formyltransferase / phosphoribosylformylglycinamidine cyclo-ligase: Gart (119464398).
Step 3: 5'-Phosphoribosylglycinamide <=> 5'-Phosphoribosyl-N-formylglycinamide. 10-Formyltetrahydrofolate + 5'-Phosphoribosylglycinamide <=> Tetrahydrofolate + 5'-Phosphoribosyl-N-formylglycinamide (R04325, EC 2.1.2.2). Catalysed by phosphoribosylamine--glycine ligase / phosphoribosylglycinamide formyltransferase / phosphoribosylformylglycinamidine cyclo-ligase: Gart.
Step 4: 5'-Phosphoribosyl-N-formylglycinamide <=> 2-(Formamido)-N1-(5'-phosphoribosyl)acetamidine. ATP + 5'-Phosphoribosyl-N-formylglycinamide + L-Glutamine + H2O <=> ADP + Orthophosphate + 2-(Formamido)-N1-(5'-phosphoribosyl)acetamidine + L-Glutamate (R04463, EC 6.3.5.3). Catalysed by phosphoribosylformylglycinamidine synthase: Pfas (119449939).
Step 5: 2-(Formamido)-N1-(5'-phosphoribosyl)acetamidine <=> Aminoimidazole ribotide. ATP + 2-(Formamido)-N1-(5'-phosphoribosyl)acetamidine <=> ADP + Orthophosphate + Aminoimidazole ribotide (R04208, EC 6.3.3.1). Catalysed by phosphoribosylamine--glycine ligase / phosphoribosylglycinamide formyltransferase / phosphoribosylformylglycinamidine cyclo-ligase: Gart.
Step 6: Aminoimidazole ribotide <=> 5-Carboxyamino-1-(5-phospho-D-ribosyl)imidazole. Reaction R07404. No gene is listed for this step.
Step 7: 5-Carboxyamino-1-(5-phospho-D-ribosyl)imidazole <=> 1-(5-Phospho-D-ribosyl)-5-amino-4-imidazolecarboxylate. Reaction R07405. No gene is listed for this step.
* Alternative to steps 6-7: Aminoimidazole ribotide <=> 1-(5-Phospho-D-ribosyl)-5-amino-4-imidazolecarboxylate. 1-(5-Phospho-D-ribosyl)-5-amino-4-imidazolecarboxylate <=> Aminoimidazole ribotide + CO2 (R04209, EC 4.1.1.21). Catalysed by phosphoribosylaminoimidazole carboxylase / phosphoribosylaminoimidazole-succinocarboxamide synthase: Paics (119449786).
Step 8: 1-(5-Phospho-D-ribosyl)-5-amino-4-imidazolecarboxylate <=> 1-(5'-Phosphoribosyl)-5-amino-4-(N-succinocarboxamide)-imidazole. ATP + 1-(5-Phospho-D-ribosyl)-5-amino-4-imidazolecarboxylate + L-Aspartate <=> ADP + Orthophosphate + 1-(5'-Phosphoribosyl)-5-amino-4-(N-succinocarboxamide)-imidazole (R04591, EC 6.3.2.6). Catalysed by phosphoribosylaminoimidazole carboxylase / phosphoribosylaminoimidazole-succinocarboxamide synthase: Paics.
Step 9: 1-(5'-Phosphoribosyl)-5-amino-4-(N-succinocarboxamide)-imidazole <=> 1-(5'-Phosphoribosyl)-5-amino-4-imidazolecarboxamide. 1-(5'-Phosphoribosyl)-5-amino-4-(N-succinocarboxamide)-imidazole <=> Fumarate + 1-(5'-Phosphoribosyl)-5-amino-4-imidazolecarboxamide (R04559, EC 4.3.2.2). Catalysed by adenylosuccinate lyase: Adsl (119453554).
Step 10: 1-(5'-Phosphoribosyl)-5-amino-4-imidazolecarboxamide <=> 1-(5'-Phosphoribosyl)-5-formamido-4-imidazolecarboxamide. 10-Formyltetrahydrofolate + 1-(5'-Phosphoribosyl)-5-amino-4-imidazolecarboxamide <=> Tetrahydrofolate + 1-(5'-Phosphoribosyl)-5-formamido-4-imidazolecarboxamide (R04560, EC 2.1.2.3). Catalysed by phosphoribosylaminoimidazolecarboxamide formyltransferase / IMP cyclohydrolase: 119455899.
Step 11: 1-(5'-Phosphoribosyl)-5-formamido-4-imidazolecarboxamide <=> IMP. IMP + H2O <=> 1-(5'-Phosphoribosyl)-5-formamido-4-imidazolecarboxamide (R01127, EC 3.5.4.10). Catalysed by phosphoribosylaminoimidazolecarboxamide formyltransferase / IMP cyclohydrolase: 119455899.

## Reaction sequence 10 (genes listed for only part of it)
Step 1: L-Methionine <=> S-Adenosyl-L-methionine. Orthophosphate + Diphosphate + S-Adenosyl-L-methionine <=> ATP + L-Methionine + H2O (R00177, EC 2.5.1.6). Catalysed by S-adenosylmethionine synthetase: 119436488, 119436493, 119448558.
Step 2: S-Adenosyl-L-methionine <=> S-Adenosylmethioninamine. S-Adenosyl-L-methionine + H+ <=> S-Adenosylmethioninamine + CO2 (R00178, EC 4.1.1.50). Catalysed by S-adenosylmethionine decarboxylase: SamDC (119461878).
Step 3: S-Adenosylmethioninamine <=> 5'-Methylthioadenosine. S-Adenosylmethioninamine + Putrescine <=> 5'-Methylthioadenosine + Spermidine (R01920, EC 2.5.1.16). Catalysed by spermidine synthase: SpdS (119446032).
Step 4: 5'-Methylthioadenosine <=> 5-Methylthio-D-ribose. Reaction R01401. No gene is listed for this step.
Step 5: 5-Methylthio-D-ribose <=> S-Methyl-5-thio-D-ribose 1-phosphate. Reaction R04143. No gene is listed for this step.
* Alternative to steps 4-5: 5'-Methylthioadenosine <=> S-Methyl-5-thio-D-ribose 1-phosphate. 5'-Methylthioadenosine + Orthophosphate <=> Adenine + S-Methyl-5-thio-D-ribose 1-phosphate (R01402, EC 2.4.2.28). Catalysed by 5'-methylthioadenosine phosphorylase: 119433616.
Step 6: S-Methyl-5-thio-D-ribose 1-phosphate <=> S-Methyl-5-thio-D-ribulose 1-phosphate (R04420, EC 5.3.1.23). Catalysed by methylthioribose-1-phosphate isomerase: 119464998, 119465124.
Step 7: S-Methyl-5-thio-D-ribulose 1-phosphate <=> 2,3-Diketo-5-methylthiopentyl-1-phosphate. S-Methyl-5-thio-D-ribulose 1-phosphate <=> 2,3-Diketo-5-methylthiopentyl-1-phosphate + H2O (R07392, EC 4.2.1.109). Catalysed by methylthioribulose 1-phosphate dehydratase / enolase-phosphatase E1: 119453744.
Step 8: 2,3-Diketo-5-methylthiopentyl-1-phosphate <=> 2-Hydroxy-3-keto-5-methylthiopentenyl-1-phosphate. Reaction R07393. No gene is listed for this step.
Step 9: 2-Hydroxy-3-keto-5-methylthiopentenyl-1-phosphate <=> 1,2-Dihydroxy-5-(methylthio)pent-1-en-3-one. Reaction R07394. No gene is listed for this step.
* Alternative to steps 8-9: 2,3-Diketo-5-methylthiopentyl-1-phosphate <=> 1,2-Dihydroxy-5-(methylthio)pent-1-en-3-one. 2,3-Diketo-5-methylthiopentyl-1-phosphate + H2O <=> 1,2-Dihydroxy-5-(methylthio)pent-1-en-3-one + Orthophosphate (R07395, EC 3.1.3.77). Catalysed by enolase-phosphatase E1: Enoph (119458644); methylthioribulose 1-phosphate dehydratase / enolase-phosphatase E1: 119453744.
Step 10: 1,2-Dihydroxy-5-(methylthio)pent-1-en-3-one <=> 4-Methylthio-2-oxobutanoic acid. 1,2-Dihydroxy-5-(methylthio)pent-1-en-3-one + Oxygen <=> 4-Methylthio-2-oxobutanoic acid + Formate (R07364, EC 1.13.11.54). Catalysed by 1,2-dihydroxy-3-keto-5-methylthiopentene dioxygenase: 119442943, 119450102.
Step 11: 4-Methylthio-2-oxobutanoic acid <=> L-Methionine. 4-Methylthio-2-oxobutanoic acid + L-Glutamate <=> L-Methionine + 2-Oxoglutarate (R07396, EC 2.6.1.5). Catalysed by tyrosine aminotransferase: 119431381, 119465871.

## Reaction sequence 11
Step 1: L-Leucine <=> 4-Methyl-2-oxopentanoate. L-Leucine + 2-Oxoglutarate <=> 4-Methyl-2-oxopentanoate + L-Glutamate (R01090, EC 2.6.1.42). Catalysed by branched-chain amino acid aminotransferase: Bcat (119450394).
Step 2: 4-Methyl-2-oxopentanoate + Enzyme N6-(lipoyl)lysine => [Dihydrolipoyllysine-residue (2-methylpropanoyl)transferase] S-(3-methylbutanoyl)dihydrolipoyllysine. 4-Methyl-2-oxopentanoate + Thiamin diphosphate <=> 3-Methyl-1-hydroxybutyl-ThPP + CO2 (R07601, EC 1.2.4.4). Catalysed by 2-oxoisovalerate dehydrogenase E1 component subunit alpha: 119437285, 119457744, 119457745; 2-oxoisovalerate dehydrogenase E1 component subunit beta: BckdhB (119460649). Then: 3-Methyl-1-hydroxybutyl-ThPP + Enzyme N6-(lipoyl)lysine <=> [Dihydrolipoyllysine-residue (2-methylpropanoyl)transferase] S-(3-methylbutanoyl)dihydrolipoyllysine + Thiamin diphosphate (R07602, EC 1.2.4.4). Catalysed by 2-oxoisovalerate dehydrogenase E1 component subunit alpha: 119437285, 119457744, 119457745; 2-oxoisovalerate dehydrogenase E1 component subunit beta: BckdhB.
Step 3: [Dihydrolipoyllysine-residue (2-methylpropanoyl)transferase] S-(3-methylbutanoyl)dihydrolipoyllysine <=> 3-Methylbutanoyl-CoA + Enzyme N6-(dihydrolipoyl)lysine. 3-Methylbutanoyl-CoA + Enzyme N6-(dihydrolipoyl)lysine <=> CoA + [Dihydrolipoyllysine-residue (2-methylpropanoyl)transferase] S-(3-methylbutanoyl)dihydrolipoyllysine (R04097, EC 2.3.1.168). Catalysed by 2-oxoisovalerate dehydrogenase E2 component (dihydrolipoyl transacylase): Dbct (119433502).
Step 4: Enzyme N6-(dihydrolipoyl)lysine <=> Enzyme N6-(lipoyl)lysine. Reaction R07618 (119460694), as in step 6 of reaction sequence 5.
Step 5: From the product of step 3: 3-Methylbutanoyl-CoA <=> 3-Methylcrotonyl-CoA. 3-Methylbutanoyl-CoA + FAD <=> 3-Methylcrotonyl-CoA + FADH2 (R04095, EC 1.3.8.7). Catalysed by acyl-CoA dehydrogenase: Mcad.
Step 6: 3-Methylcrotonyl-CoA <=> 3-Methylglutaconyl-CoA. ATP + 3-Methylcrotonyl-CoA + HCO3- <=> ADP + Orthophosphate + 3-Methylglutaconyl-CoA (R04138, EC 6.4.1.4). Catalysed by 3-methylcrotonyl-CoA carboxylase alpha subunit: Mccc1 (119442955); 3-methylcrotonyl-CoA carboxylase beta subunit: Mccc2 (119455820).
Step 7: 3-Methylglutaconyl-CoA <=> (S)-3-Hydroxy-3-methylglutaryl-CoA. (S)-3-Hydroxy-3-methylglutaryl-CoA <=> 3-Methylglutaconyl-CoA + H2O (R02085, EC 4.2.1.18). Catalysed by methylglutaconyl-CoA hydratase: 119458383.
Step 8: (S)-3-Hydroxy-3-methylglutaryl-CoA <=> Acetoacetate. (S)-3-Hydroxy-3-methylglutaryl-CoA <=> Acetyl-CoA + Acetoacetate (R01360, EC 4.1.3.4). Catalysed by hydroxymethylglutaryl-CoA lyase: 119450766.

## Reaction sequence 12
Step 1: Oxaloacetate <=> Phosphoenolpyruvate. GTP + Oxaloacetate <=> GDP + Phosphoenolpyruvate + CO2 (R00431, EC 4.1.1.32). Catalysed by phosphoenolpyruvate carboxykinase (GTP): 119436109, 119436112. Alternatively: ITP + Oxaloacetate <=> IDP + Phosphoenolpyruvate + CO2 (R00726, EC 4.1.1.32). Catalysed by phosphoenolpyruvate carboxykinase (GTP): 119436109, 119436112.
Step 2: Phosphoenolpyruvate <=> 2-Phospho-D-glycerate. Reaction R00658 (Eno), as in step 9 of reaction sequence 7.
Step 3: 2-Phospho-D-glycerate <=> 3-Phospho-D-glycerate. Reaction R01518 (119445847), as in step 8 of reaction sequence 7.
Step 4: 3-Phospho-D-glycerate <=> 3-Phospho-D-glyceroyl phosphate. Reaction R01512 (Pgk), as in step 7 of reaction sequence 7.
Step 5: 3-Phospho-D-glyceroyl phosphate <=> D-Glyceraldehyde 3-phosphate. Reaction R01061 (119446031), as in step 6 of reaction sequence 7.
Step 6: D-Glyceraldehyde 3-phosphate <=> Glycerone phosphate. Reaction R01015 (Tpi), as in step 5 of reaction sequence 7.
Step 7: Glycerone phosphate + D-Glyceraldehyde 3-phosphate <=> D-Fructose 1,6-bisphosphate. Reaction R01068 (119446310, 119446327), as in step 4 of reaction sequence 7.
Step 8: D-Fructose 1,6-bisphosphate <=> D-Fructose 6-phosphate. D-Fructose 1,6-bisphosphate + H2O <=> D-Fructose 6-phosphate + Orthophosphate (R00762, EC 3.1.3.11). Catalysed by fructose-1,6-bisphosphatase I: fbp (119442210).

## Reaction sequence 13
Step 1: ADP <=> dADP. dADP + Thioredoxin disulfide + H2O <=> Thioredoxin + ADP (R02017, EC 1.17.4.1). Catalysed by ribonucleoside-diphosphate reductase subunit M1: RnrL (119449446); ribonucleoside-diphosphate reductase subunit M2: RnrS (119431308).
Step 2: dADP <=> dATP. ATP + dADP <=> ADP + dATP (R01137, EC 2.7.4.6). Catalysed by nucleoside-diphosphate kinase: nmdyn-D6 (119430969), nmdyn-D7 (119440324), 119449994, 119452933, 119452935.
Step 3: New starting compound: GDP <=> dGDP. dGDP + Thioredoxin disulfide + H2O <=> GDP + Thioredoxin (R02019, EC 1.17.4.1). Catalysed by ribonucleoside-diphosphate reductase subunit M1: RnrL; ribonucleoside-diphosphate reductase subunit M2: RnrS.
Step 4: dGDP <=> dGTP. ATP + dGDP <=> ADP + dGTP (R01857, EC 2.7.4.6). Catalysed by nucleoside-diphosphate kinase: nmdyn-D6, nmdyn-D7, 119449994, 119452933, 119452935.
Step 5: New starting compound: CDP <=> dCDP. dCDP + Thioredoxin disulfide + H2O <=> Thioredoxin + CDP (R02024, EC 1.17.4.1). Catalysed by ribonucleoside-diphosphate reductase subunit M1: RnrL; ribonucleoside-diphosphate reductase subunit M2: RnrS.
Step 6: dCDP <=> dCTP. ATP + dCDP <=> ADP + dCTP (R02326, EC 2.7.4.6). Catalysed by nucleoside-diphosphate kinase: nmdyn-D6, nmdyn-D7, 119449994, 119452933, 119452935.
Step 7: New starting compound: UDP <=> dUDP. dUDP + Thioredoxin disulfide + H2O <=> Thioredoxin + UDP (R02018, EC 1.17.4.1). Catalysed by ribonucleoside-diphosphate reductase subunit M1: RnrL; ribonucleoside-diphosphate reductase subunit M2: RnrS.
Step 8: dUDP <=> dUTP. ATP + dUDP <=> ADP + dUTP (R02331, EC 2.7.4.6). Catalysed by nucleoside-diphosphate kinase: nmdyn-D6, nmdyn-D7, 119449994, 119452933, 119452935.

## Reaction sequence 14 (genes listed for only part of it)
Step 1: Heparan sulfate <=> (GlcA)2 (GlcN)1 (GlcNAc)1 (LIdoA)1 (S)4. Heparan sulfate + H2O <=> Heparan sulfate + G13034 (R07811, EC 3.2.1.166). Catalysed by heparanase: 119444644, 119452400.
Step 2: (GlcA)2 (GlcN)1 (GlcNAc)1 (LIdoA)1 (S)4 <=> (GlcA)2 (GlcN)1 (GlcNAc)1 (LIdoA)1 (S)3. G13034 + H2O <=> G13035 + Sulfate (R07812, EC 3.1.6.13). Catalysed by iduronate 2-sulfatase: 119449692, 119449694.
Step 3: (GlcA)2 (GlcN)1 (GlcNAc)1 (LIdoA)1 (S)3 <=> (GlcA)2 (GlcN)1 (GlcNAc)1 (S)3. G13035 + H2O <=> G13036 + L-Iduronic acid (R07813, EC 3.2.1.76). Catalysed by L-iduronidase: 119460871.
Step 4: (GlcA)2 (GlcN)1 (GlcNAc)1 (S)3 <=> (GlcA)2 (GlcN)1 (GlcNAc)1 (S)2. G13036 + H2O <=> G13037 + Sulfate (R07814, EC 3.10.1.1). Catalysed by N-sulfoglucosamine sulfohydrolase: Sgsh (119453309).
Step 5: (GlcA)2 (GlcN)1 (GlcNAc)1 (S)2 <=> (GlcA)2 (GlcNAc)2 (S)2. Acetyl-CoA + G13037 <=> CoA + G13038 (R07815, EC 2.3.1.78). Catalysed by heparan-alpha-glucosaminide N-acetyltransferase: Hgsnat (119437725).
Step 6: (GlcA)2 (GlcNAc)2 (S)2 <=> (GlcA)2 (GlcNAc)1 (S)2. G13038 + H2O <=> G13039 + N-Acetyl-D-glucosamine (R07816, EC 3.2.1.50). Catalysed by alpha-N-acetylglucosaminidase: 119432668, 119433952.
Step 7: (GlcA)2 (GlcNAc)1 (S)2 <=> (GlcA)2 (GlcNAc)1 (S)1. Reaction R07817. No gene is listed for this step.
Step 8: (GlcA)2 (GlcNAc)1 (S)1 <=> (GlcA)1 (GlcNAc)1 (S)1. G13040 + H2O <=> G09660 + D-Glucuronate (R07818, EC 3.2.1.31). Catalysed by beta-glucuronidase: 119442482.
Step 9: (GlcA)1 (GlcNAc)1 (S)1 <=> (GlcA)1 (GlcNAc)1. G09660 + H2O <=> G02632 + Sulfate (R07819, EC 3.1.6.14). Catalysed by N-acetylglucosamine-6-sulfatase: 119461559.

## Reaction sequence 15
Step 1: (6Z,9Z,12Z,15Z,18Z,21Z)-Tetracosahexaenoyl-CoA => (2E,6Z,9Z,12Z,15Z,18Z,21Z)-Tetracosaheptaenoyl-CoA. (6Z,9Z,12Z,15Z,18Z,21Z)-Tetracosahexaenoyl-CoA + Oxygen <=> (2E,6Z,9Z,12Z,15Z,18Z,21Z)-Tetracosaheptaenoyl-CoA + Hydrogen peroxide (R07934, EC 1.3.3.6). Catalysed by acyl-CoA oxidase: Acox3, ACOX1.
Step 2: (2E,6Z,9Z,12Z,15Z,18Z,21Z)-Tetracosaheptaenoyl-CoA => (3R,6Z,9Z,12Z,15Z,18Z,21Z)-3-Hydroxytetracosahexaenoyl-CoA. (3R,6Z,9Z,12Z,15Z,18Z,21Z)-3-Hydroxytetracosahexaenoyl-CoA <=> (2E,6Z,9Z,12Z,15Z,18Z,21Z)-Tetracosaheptaenoyl-CoA + H2O (R07935, EC 4.2.1.119). Catalysed by (3R)-3-hydroxyacyl-CoA dehydrogenase / 3a,7a,12a-trihydroxy-5b-cholest-24-enoyl-CoA hydratase / enoyl-CoA hydratase 2: 119440587.
Step 3: (3R,6Z,9Z,12Z,15Z,18Z,21Z)-3-Hydroxytetracosahexaenoyl-CoA => (6Z,9Z,12Z,15Z,18Z,21Z)-3-Oxotetracosahexaenoyl-CoA. (3R,6Z,9Z,12Z,15Z,18Z,21Z)-3-Hydroxytetracosahexaenoyl-CoA + NAD+ <=> (6Z,9Z,12Z,15Z,18Z,21Z)-3-Oxotetracosahexaenoyl-CoA + NADH + H+ (R07936, EC 1.1.1.-). Catalysed by (3R)-3-hydroxyacyl-CoA dehydrogenase / 3a,7a,12a-trihydroxy-5b-cholest-24-enoyl-CoA hydratase / enoyl-CoA hydratase 2: 119440587.
Step 4: (6Z,9Z,12Z,15Z,18Z,21Z)-3-Oxotetracosahexaenoyl-CoA => (4Z,7Z,10Z,13Z,16Z,19Z)-Docosahexaenoyl-CoA. (4Z,7Z,10Z,13Z,16Z,19Z)-Docosahexaenoyl-CoA + Acetyl-CoA <=> CoA + (6Z,9Z,12Z,15Z,18Z,21Z)-3-Oxotetracosahexaenoyl-CoA (R07937, EC 2.3.1.176). Catalysed by sterol carrier protein 2: 119436417, 119436419.
Step 5: New starting compound: (6Z,9Z,12Z,15Z,18Z)-Tetracosapentaenoyl-CoA => (2E,6Z,9Z,12Z,15Z,18Z)-Tetracosahexaenoyl-CoA. (6Z,9Z,12Z,15Z,18Z)-Tetracosapentaenoyl-CoA + Oxygen <=> (2E,6Z,9Z,12Z,15Z,18Z)-Tetracosahexaenoyl-CoA + Hydrogen peroxide (R07950, EC 1.3.3.6). Catalysed by acyl-CoA oxidase: Acox3, ACOX1.
Step 6: (2E,6Z,9Z,12Z,15Z,18Z)-Tetracosahexaenoyl-CoA => (3R,6Z,9Z,12Z,15Z,18Z)-3-Hydroxytetracosapentaenoyl-CoA. (3R,6Z,9Z,12Z,15Z,18Z)-3-Hydroxytetracosapentaenoyl-CoA <=> (2E,6Z,9Z,12Z,15Z,18Z)-Tetracosahexaenoyl-CoA + H2O (R07951, EC 4.2.1.119). Catalysed by (3R)-3-hydroxyacyl-CoA dehydrogenase / 3a,7a,12a-trihydroxy-5b-cholest-24-enoyl-CoA hydratase / enoyl-CoA hydratase 2: 119440587.
Step 7: (3R,6Z,9Z,12Z,15Z,18Z)-3-Hydroxytetracosapentaenoyl-CoA => (6Z,9Z,12Z,15Z,18Z)-3-Oxotetracosapentaenoyl-CoA. (3R,6Z,9Z,12Z,15Z,18Z)-3-Hydroxytetracosapentaenoyl-CoA + NAD+ <=> (6Z,9Z,12Z,15Z,18Z)-3-Oxotetracosapentaenoyl-CoA + NADH + H+ (R07952, EC 1.1.1.-). Catalysed by (3R)-3-hydroxyacyl-CoA dehydrogenase / 3a,7a,12a-trihydroxy-5b-cholest-24-enoyl-CoA hydratase / enoyl-CoA hydratase 2: 119440587.
Step 8: (6Z,9Z,12Z,15Z,18Z)-3-Oxotetracosapentaenoyl-CoA => (4Z,7Z,10Z,13Z,16Z)-Docosapentaenoyl-CoA. (4Z,7Z,10Z,13Z,16Z)-Docosapentaenoyl-CoA + Acetyl-CoA <=> CoA + (6Z,9Z,12Z,15Z,18Z)-3-Oxotetracosapentaenoyl-CoA (R07953, EC 2.3.1.176). Catalysed by sterol carrier protein 2: 119436417, 119436419.

## Reaction sequence 16 (genes listed for only part of it)
Step 1: 4-Hydroxybenzoate + all-trans-Polyprenyl diphosphate <=> 4-Hydroxy-3-polyprenylbenzoate. all-trans-Polyprenyl diphosphate + 4-Hydroxybenzoate <=> 4-Hydroxy-3-polyprenylbenzoate + Diphosphate (R05000, EC 2.5.1.39). Catalysed by 4-hydroxybenzoate polyprenyltransferase: Coq2 (119449938).
Step 2: 4-Hydroxy-3-polyprenylbenzoate <=> 3,4-Dihydroxy-5-polyprenylbenzoate. 4-Hydroxy-3-polyprenylbenzoate + 2 Reduced [2Fe-2S] ferredoxin + Oxygen + 2 H+ <=> 3,4-Dihydroxy-5-polyprenylbenzoate + 2 Oxidized [2Fe-2S] ferredoxin + H2O (R08770, EC 1.14.15.45). Catalysed by 4-hydroxy-3-polyprenylbenzoate 5-hydroxylase / 2-methoxy-6-polyprenylphenol 4-hydroxylase: Coq6 (119458323).
Step 3: 3,4-Dihydroxy-5-polyprenylbenzoate <=> 3-Methoxy-4-hydroxy-5-polyprenylbenzoate. 3,4-Dihydroxy-5-polyprenylbenzoate + S-Adenosyl-L-methionine <=> 3-Methoxy-4-hydroxy-5-polyprenylbenzoate + S-Adenosyl-L-homocysteine (R08771, EC 2.1.1.114). Catalysed by polyprenyldihydroxybenzoate methyltransferase / 3-demethylubiquinol 3-O-methyltransferase: 119460964.
Step 4: 3-Methoxy-4-hydroxy-5-polyprenylbenzoate <=> 2-Polyprenyl-6-methoxyphenol. 3-Methoxy-4-hydroxy-5-polyprenylbenzoate <=> 2-Polyprenyl-6-methoxyphenol + CO2 (R08772, EC 4.1.1.130). Catalysed by 4-hydroxy-3-methoxy-5-polyprenylbenzoate decarboxylase: Coq4 (119436726).
Step 5: 2-Polyprenyl-6-methoxyphenol <=> 2-Methoxy-6-all-trans-polyprenyl-1,4-benzoquinol. 2-Polyprenyl-6-methoxyphenol + 2 Reduced [2Fe-2S] ferredoxin + Oxygen + 2 H+ <=> 2-Methoxy-6-all-trans-polyprenyl-1,4-benzoquinol + 2 Oxidized [2Fe-2S] ferredoxin + H2O (R13426, EC 1.14.15.46). Catalysed by 4-hydroxy-3-polyprenylbenzoate 5-hydroxylase / 2-methoxy-6-polyprenylphenol 4-hydroxylase: Coq6.
Step 6: 2-Methoxy-6-all-trans-polyprenyl-1,4-benzoquinol <=> 5-Methoxy-2-methyl-3-(all-trans-polyprenyl)benzene-1,4-diol. S-Adenosyl-L-methionine + 2-Methoxy-6-all-trans-polyprenyl-1,4-benzoquinol <=> S-Adenosyl-L-homocysteine + 5-Methoxy-2-methyl-3-(all-trans-polyprenyl)benzene-1,4-diol (R09737, EC 2.1.1.201). Catalysed by 2-methoxy-6-polyprenyl-1,4-benzoquinol methylase: Coq5 (119445810).
Step 7: 5-Methoxy-2-methyl-3-(all-trans-polyprenyl)benzene-1,4-diol => 2-Polyprenyl-3-methyl-6-methoxy-1,4-benzoquinone. Reaction R13456. No gene is listed for this step.
Step 8: 2-Polyprenyl-3-methyl-6-methoxy-1,4-benzoquinone <=> 2-Polyprenyl-3-methyl-5-hydroxy-6-methoxy-1,4-benzoquinone. 2-Polyprenyl-3-methyl-6-methoxy-1,4-benzoquinone + NADH + Oxygen <=> 2-Polyprenyl-3-methyl-5-hydroxy-6-methoxy-1,4-benzoquinone + NAD+ + H2O (R13408, EC 1.14.13.253). Catalysed by 3-demethoxyubiquinone 3-hydroxylase (NADH): 119431000, 119434992.
Step 9: 2-Polyprenyl-3-methyl-5-hydroxy-6-methoxy-1,4-benzoquinone <=> Ubiquinone. 2-Polyprenyl-3-methyl-5-hydroxy-6-methoxy-1,4-benzoquinone + S-Adenosyl-L-methionine <=> Ubiquinone + S-Adenosyl-L-homocysteine (R08781, EC 2.1.1.64). Catalysed by polyprenyldihydroxybenzoate methyltransferase / 3-demethylubiquinol 3-O-methyltransferase: 119460964.

## Reaction sequence 17
Step 1: Acetyl-CoA <=> Acetoacetyl-CoA. Reaction R00238 (119434097, 119461382, 119461383, yip2, Mtpbeta), as in step 28 of reaction sequence 2.
Step 2: Acetoacetyl-CoA + Acetyl-CoA <=> (S)-3-Hydroxy-3-methylglutaryl-CoA. (S)-3-Hydroxy-3-methylglutaryl-CoA + CoA <=> Acetyl-CoA + H2O + Acetoacetyl-CoA (R01978, EC 2.3.3.10). Catalysed by hydroxymethylglutaryl-CoA synthase: 119433459.
Step 3: (S)-3-Hydroxy-3-methylglutaryl-CoA <=> (R)-Mevalonate. (R)-Mevalonate + CoA + 2 NADP+ <=> (S)-3-Hydroxy-3-methylglutaryl-CoA + 2 NADPH + 2 H+ (R02082, EC 1.1.1.34). Catalysed by hydroxymethylglutaryl-CoA reductase (NADPH): 119435783.
Step 4: (R)-Mevalonate <=> (R)-5-Phosphomevalonate. ATP + (R)-Mevalonate <=> ADP + (R)-5-Phosphomevalonate (R02245, EC 2.7.1.36). Catalysed by mevalonate kinase: 119445621.
Step 5: (R)-5-Phosphomevalonate <=> (R)-5-Diphosphomevalonate. ATP + (R)-5-Phosphomevalonate <=> ADP + (R)-5-Diphosphomevalonate (R03245, EC 2.7.4.2). Catalysed by phosphomevalonate kinase: 119442506.
Step 6: (R)-5-Diphosphomevalonate <=> Isopentenyl diphosphate. ATP + (R)-5-Diphosphomevalonate <=> ADP + Orthophosphate + Isopentenyl diphosphate + CO2 (R01121, EC 4.1.1.33). Catalysed by diphosphomevalonate decarboxylase: Mvd (119435887).
Step 7: Isopentenyl diphosphate <=> Dimethylallyl diphosphate (R01123, EC 5.3.3.2). Catalysed by isopentenyl-diphosphate Delta-isomerase: Idi (119442332).

## Reaction sequence 18
Step 1: Uracil <=> 5,6-Dihydrouracil. 5,6-Dihydrouracil + NADP+ <=> Uracil + NADPH + H+ (R00978, EC 1.3.1.2). Catalysed by dihydropyrimidine dehydrogenase (NADP+): su(r) (119433732).
Step 2: 5,6-Dihydrouracil <=> 3-Ureidopropionate. 5,6-Dihydrouracil + H2O <=> 3-Ureidopropionate (R02269, EC 3.5.2.2). Catalysed by dihydropyrimidinase: 119433304, 119433607.

Name of this pathway: Metabolic pathways - Dermacentor silvarum
KEGG pathway dsv01100
